Organism: Haemophilus influenzae PittGG
Category: Metabolite Pathway / Metabolic
Propagated by homology from SMP0002044

Summary
The degradation of N-acetylneuraminate begins with its incorporation into the cytosol through a hydrogen symporter. Once inside the cytosol it is degraded by a N-acetylneuraminate lyase resulting in a release of a pyruvic acid and N-acetymannosamine. The latter compound is phosphorylated by an ATP driven N-Acetylmannosamine kinase resulting in the release of an ADP, a hydrogen ion and a N-Acetyl-D-mannosamine 6-phosphate. This phosphorylated compound is then metabolized by a putative N-acetylmannosamine-6-phosphate 2-epimerase resulting in the release of a N-Acetyl-D-glucosamine 6-phosphate. This compound is then deacetylated through a N-acetylglucosamine-6-phosphate deacetylase resulting in the release of an Acetic acid and a glucosamine 6-phosphate This compound can then be deaminated through a glucosamine-6-phosphate deaminase resulting in the release of an ammonium and a beta-D-fructofuranose 6-phosphate which can then be incorporated into the glycolysis pathway.

Pathway: N-Acetylneuraminate, N-Acetylmannosamine, and N-Acetylglucosamine Degradation (SMP0469882)